D-Glutamine and D-glutamate metabolism in Sulfurospirillum deleyianum DSM 6946
Subsystem of Sulfurospirillum_0 (cgj-tang/MAMBO_MCMC_run), a genome-scale metabolic model of Sulfurospirillum deleyianum DSM 6946. It holds 4 reactions and 4 genes.
The model file names no subsystems; reactions are grouped by the subsystem or pathway that their identifiers have in BiGG, VMH, KEGG or MetaCyc, so a group may be only a fragment of its pathway.

- ATP + L-Alanine + UDP-MurNAc → ADP + Phosphate + H+ + UDP-N-acetylmuramoyl-L-alanine in the cytosol_0. UDP-N-acetylmuramate:L-alanine ligase (ADP-forming) (EC 6.3.2.8), encoded by fig|525898.7.peg.497.
- ATP + D-Glutamate + UDP-N-acetylmuramoyl-L-alanine → ADP + Phosphate + H+ + UDP-N-acetylmuramoyl-L-alanyl-D-glutamate in the cytosol_0. UDP-N-acetylmuramoyl-L-alanine:D-glutamate ligase(ADP-forming) (EC 6.3.2.9), encoded by fig|525898.7.peg.1862.
- L-Glutamate ⇌ D-Glutamate in the cytosol_0. glutamate racemase (EC 5.1.1.3), encoded by fig|525898.7.peg.75.
- D-Glutamate ⇌ H2O + 5-Oxo-D-proline in the cytosol_0. D glutamate hydro lyase cyclizing 5 oxo D proline forming (EC 4.2.1.48), encoded by fig|525898.7.peg.219.

Genes: fig|525898.7.peg.219, fig|525898.7.peg.497, fig|525898.7.peg.1862, fig|525898.7.peg.75